Sink reactions in an organism or community that the file does not name
Subsystem of Model Exported from COBRA Toolbox (SystemsBioinformatics/ecmtool), a genome-scale metabolic model of an organism or community that the file does not name. It holds 34 reactions.

Boundary reactions, extracellular_0, both ways: H2O; O2; Phosphate; CO2; L-Glutamate; Glycine; L-Alanine; L-Lysine; L-Aspartate; L-Arginine; L-Glutamine; L-Serine; L-Methionine; L-Tryptophan; L-Phenylalanine; L-Tyrosine; L-Cysteine; L-Leucine; L-Histidine; L-Proline; L-Malate; L-Valine; L-Threonine; L-Isoleucine; Sulfate; H+; L-Homoserine; GABA; N2; H2; Sucrose; Succinate.
Boundary reactions, extracellular_0, leaves the system: NH3.
Boundary reactions, cytosol_0, both ways: L-Inositol.